A KEGG organism pathway
Organism: Staphylococcus aureus subsp. aureus JH9 (MRSA/VISA) (Prokaryotes > Bacteria > Bacilli > Staphylococcus)
Genes are placed on KEGG's reference pathway by orthology. The organism may not use every step.

Reactions
  Catechol => 2-Hydroxymuconate semialdehyde. Catechol + Oxygen <=> 2-Hydroxymuconate semialdehyde (R00816, EC 1.13.11.2). Catalysed by catechol 2,3-dioxygenase: SaurJH9_1253, SaurJH9_2545.
  2-Hydroxymuconate <=> gamma-Oxalocrotonate (R03966, EC 5.3.2.6). Catalysed by 4-oxalocrotonate tautomerase: SaurJH9_1424.
  Acetaldehyde => Acetyl-CoA. Acetaldehyde + CoA + NAD+ <=> Acetyl-CoA + NADH + H+ (R00228, EC 1.2.1.10). Catalysed by acetaldehyde dehydrogenase / alcohol dehydrogenase: SaurJH9_0134.
  4-Methylcatechol => 2-Hydroxy-5-methyl-cis,cis-muconic semialdehyde. 4-Methylcatechol + Oxygen <=> 2-Hydroxy-5-methyl-cis,cis-muconic semialdehyde (R05295, EC 1.13.11.2). Catalysed by catechol 2,3-dioxygenase: SaurJH9_1253, SaurJH9_2545.
  2-Hydroxy-5-methyl-cis,cis-muconate <=> 2-Oxo-5-methyl-cis-muconate (R05389, EC 5.3.2.6). Catalysed by 4-oxalocrotonate tautomerase: SaurJH9_1424.
  2,3-Dihydroxytoluene => 2-Hydroxy-6-keto-2,4-heptadienoate. 2,3-Dihydroxytoluene + Oxygen <=> 2-Hydroxy-6-keto-2,4-heptadienoate (R04089, EC 1.13.11.2). Catalysed by catechol 2,3-dioxygenase: SaurJH9_1253, SaurJH9_2545.
  3-Vinylcatechol => 2-Hydroxy-6-oxoocta-2,4,7-trienoate. 3-Vinylcatechol + Oxygen <=> 2-Hydroxy-6-oxoocta-2,4,7-trienoate (R05404, EC 1.13.11.2). Catalysed by catechol 2,3-dioxygenase: SaurJH9_1253, SaurJH9_2545.
  1-Hydroxymethylnaphthalene => 1-Naphthaldehyde. 1-Hydroxymethylnaphthalene + NAD+ <=> 1-Naphthaldehyde + NADH + H+ (R06917, EC 1.1.1.1). Catalysed by acetaldehyde dehydrogenase / alcohol dehydrogenase: SaurJH9_0134; alcohol dehydrogenase, propanol-preferring: SaurJH9_0628.
  (2-Naphthyl)methanol => 2-Naphthaldehyde. (2-Naphthyl)methanol + NAD+ <=> 2-Naphthaldehyde + NADH + H+ (R06927, EC 1.1.1.1). Catalysed by acetaldehyde dehydrogenase / alcohol dehydrogenase: SaurJH9_0134; alcohol dehydrogenase, propanol-preferring: SaurJH9_0628.

Name of this pathway: Degradation of aromatic compounds - Staphylococcus aureus subsp. aureus JH9 (MRSA/VISA)
KEGG pathway saj01220
Class: Pathway map

Microorganisms are known to be capable of degrading diverse chemical substances including man-made chemicals in the environment that are mostly aromatic compounds. This diagram illustrates combination patterns of reaction modules for biodegradation of aromatic compounds, consisting of three main types of ring dihydroxylation modules, followed by meta- or ortho-cleavage modules, together with an optional preprocessing module for converting methyl group to carboxyl group on the aromatic ring.
